1163741.3 (emmamglass/PATHGENN): D-Glutamine and D-glutamate metabolism
Organism: Helicobacter pylori Shi169
3 reactions and 3 genes.
The model file names no subsystems; reactions are grouped by the subsystem or pathway that their identifiers have in BiGG, VMH, KEGG or MetaCyc, so a group may be only a fragment of its pathway.
Identifiers like hps:HPSH_03745 are KEGG genes, often of other species, which seem to stand in for this genome's matching genes.

reaction | equation | compartment | EC | gene rule | PMID
UDP-N-acetylmuramate:L-alanine ligase (ADP-forming) | ATP + L-Alanine + UDP-MurNAc → UDP-N-acetylmuramoyl-L-alanine + ADP + Phosphate + H+ | cytosol | 6.3.2.8 | hps:HPSH_03745 | -
UDP-N-acetylmuramoyl-L-alanine:D-glutamate ligase(ADP-forming) | D-Glutamate + UDP-N-acetylmuramoyl-L-alanine + ATP → UDP-N-acetylmuramoyl-L-alanyl-D-glutamate + ADP + Phosphate + H+ | cytosol | 6.3.2.9 | hhq:HPSH169_02545 | -
Glutamate Racemase | L-Glutamate ⇌ D-Glutamate | cytosol | 5.1.1.3 | hps:HPSH_04140 | -